Path2Models BMID000000142796: Peptidoglycan biosynthesis
Organism: Campylobacter jejuni subsp. jejuni NCTC 11168-BN148
14 reactions and 10 genes.
The model assigns no subsystems; reactions are grouped by the KEGG pathway of their KEGG reaction, so a group may be only a fragment of its pathway. Arrows are two-way because the pipeline did not curate directions.

reaction | equation | compartment | EC | gene rule | PMID
MNXR5251_i: UDP-N-acetylmuramoyl-L-alanyl-D-glutamyl-meso-2,6-diaminoheptanedioate:D-alanyl-D-alanine ligase(ADP-forming) | H(+) + UDP-N-acetylmuramoyl-L-alanyl-D-glutamyl-6-carboxy-L-lysyl-D-alanyl-D-alanine + ADP + phosphate ⇌ UDP-N-acetylmuramoyl-L-alanyl-D-gamma-glutamyl-meso-2,6-diaminoheptanedioate(4-) + ATP + D-alanyl-D-alanine | intracellular | 6.3.2.10, 6.3.2.15 | BN148_0795c | -
MNXR614_i: D-alanine:D-alanine ligase (ADP-forming) | H(+) + D-alanyl-D-alanine + ADP + phosphate ⇌ 2 D-alanine zwitterion + ATP | intracellular | 6.3.2.4 | BN148_0798c | -
MNXR56012_i: UDP-N-acetylmuramoyl-L-alanyl-D-glutamyl-L-lysine:alanyl-D-alanine ligase (ADP-forming) | H(+) + ADP + UDP-N-acetyl-alpha-D-muramoyl-L-alanyl-gamma-D-glutamyl-L-lysyl-D-alanyl-D-alanine + phosphate ⇌ ATP + D-alanyl-D-alanine + UDP-N-acetylmuramoyl-L-alanyl-D-gamma-glutamyl-L-lysine(3-) | intracellular | 6.3.2.10 | BN148_0795c | -
MNXR5186_i: UDP-N-acetylmuramoyl-L-alanyl-D-glutamate:(L)-meso-2,6-diaminoheptanedioate gamma-ligase (ADP-forming) | H(+) + UDP-N-acetylmuramoyl-L-alanyl-D-gamma-glutamyl-meso-2,6-diaminoheptanedioate(4-) + ADP + phosphate ⇌ ATP + meso-2,6-diaminopimelic acid dizwitterion + UDP-N-acetylmuramoyl-L-alanyl-D-glutamate(4-) | intracellular | 6.3.2.13 | BN148_1641 | -
MNXR5205_i: UDP-N-acetylmuramoyl-L-alanine:D-glutamate ligase(ADP-forming) | H(+) + ADP + phosphate + UDP-N-acetylmuramoyl-L-alanyl-D-glutamate(4-) ⇌ UDP-N-acetylmuramoyl-L-alaninate(3-) + ATP + D-glutamate | intracellular | 6.3.2.9 | BN148_0432c | -
MNXR55986_i: UDP-N-acetylmuramate:L-alanine ligase (ADP-forming) | H(+) + UDP-N-acetylmuramoyl-L-alaninate(3-) + ADP + phosphate ⇌ ATP + L-alanine zwitterion + UDP-N-acetyl-alpha-D-muramate | intracellular | 6.3.2.8 | BN148_1054c | -
MNXR56251_i: UDP-N-acetylmuramate:NADP+ oxidoreductase | H(+) + NADH(2-) + UDP-N-acetyl-3-O-(1-carboxylatovinyl)-alpha-D-glucosamine ⇌ UDP-N-acetyl-alpha-D-muramate + NAD(+) | intracellular | 1.1.1.158 | BN148_1676 | -
MNXR55988_i: UDP-N-acetylmuramate:NADP+ oxidoreductase | H(+) + UDP-N-acetyl-3-O-(1-carboxylatovinyl)-alpha-D-glucosamine + NADPH ⇌ NADP(+) + UDP-N-acetyl-alpha-D-muramate | intracellular | 1.1.1.158 | BN148_1676 | -
MNXR56541_i: undecaprenyl-diphosphate phosphohydrolase | H2O + Undecaprenyl diphosphate ⇌ H(+) + ditrans,octacis-undecaprenyl phosphate + phosphate | intracellular | 3.6.1.27 | BN148_0205 | -
MNXR59903_i: UDPMurAc(oyl-L-Ala-D-gamma-Glu-L-Lys-D-Ala-D-Ala):undecaprenyl-phosphate phospho-N-acetylmuramoyl-pentapeptide-transferase | undecaprenyldiphosphonato-N-acetylmuramoyl-L-alanyl-D-gamma-glutamyl-L-lysyl-D-alanyl-D-alanine + UMP(2-) ⇌ UDP-N-acetyl-alpha-D-muramoyl-L-alanyl-gamma-D-glutamyl-L-lysyl-D-alanyl-D-alanine + ditrans,octacis-undecaprenyl phosphate | intracellular | 2.7.8.13 | BN148_0433c | -
MNXR36199_i: UDP-N-acetylmuramoyl-L-alanyl-gamma-D-glutamyl-meso-2,6-diaminopimeloyl-D-alanyl-D-alanine:undecaprenyl-phosphate phospho-N-acetylmuramoyl-pentapeptide-transferase | UDP-N-acetylmuramoyl-L-alanyl-D-glutamyl-6-carboxy-L-lysyl-D-alanyl-D-alanine + ditrans,octacis-undecaprenyl phosphate ⇌ N-acetylmuramoyl-L-alanyl-D-glutamyl-meso-2,6-diaminopimelyl-D-alanyl-D-alanine-diphosphoundecaprenol + UMP(2-) | intracellular | 2.7.8.13 | BN148_0433c | -
MNXR55985_i: UDP-N-acetyl-D-glucosamine:undecaprenyl-diphospho-N-acetylmuramoyl-L-alanyl-gamma-D-glutamyl-meso-2,6-diaminopimeloyl-D-alanyl-D-alanine 4-beta-N-acetylglucosaminlytransferase | H(+) + N-acetylmuramoyl-L-alanyl-D-glutamyl-meso-2,6-diaminopimelyl-D-alanyl-D-alanine-diphosphoundecaprenyl-N-acetylglucosamine + UDP ⇌ N-acetylmuramoyl-L-alanyl-D-glutamyl-meso-2,6-diaminopimelyl-D-alanyl-D-alanine-diphosphoundecaprenol + UDP-N-acetyl-alpha-D-glucosamine(2-) | intracellular | 2.4.1.227 | BN148_1039 | -
MNXR55980_i: Phosphoenolpyruvate:UDP-N-acetyl-D-glucosamine 1-carboxyvinyl-transferase | UDP-N-acetyl-alpha-D-glucosamine(2-) + phosphoenolpyruvate ⇌ UDP-N-acetyl-3-O-(1-carboxylatovinyl)-alpha-D-glucosamine + phosphate | intracellular | 2.5.1.7 | BN148_0858c | -
MNXR55984_i: UDP-N-acetyl-D-glucosamine:N-acetyl-alpha-D-muramyl(oyl-L-Ala-gamma-D-Glu-L-Lys-D-Ala-D-Ala)-diphosphoundecaprenol 4-beta-N-acetylglucosaminlytransferase | H(+) + undecaprenyldiphosphonato-N-acetyl-(N-acetylglucosaminyl)muramoyl-L-alanyl-gamma-D-glutamyl-L-lysyl-D-alanyl-D-alanine + UDP ⇌ undecaprenyldiphosphonato-N-acetylmuramoyl-L-alanyl-D-gamma-glutamyl-L-lysyl-D-alanyl-D-alanine + UDP-N-acetyl-alpha-D-glucosamine(2-) | intracellular | 2.4.1.227 | BN148_1039 | -